Pyruvate metabolism - Listeria monocytogenes SLCC2479 (serotype 3c)
KEGG pathway lmoy00620
Organism: Listeria monocytogenes SLCC2479 (serotype 3c) (Prokaryotes > Bacteria > Bacilli > Listeria)
Genes are placed on KEGG's reference pathway by orthology. The organism may not use every step.
Class: Metabolism > Carbohydrate metabolism

## Pyruvate oxidation, pyruvate => acetyl-CoA (module M00307, complete in this genome)
1) Pyruvate + Thiamin diphosphate => 2-(alpha-Hydroxyethyl)thiamine diphosphate. Pyruvate + Thiamin diphosphate <=> 2-(alpha-Hydroxyethyl)thiamine diphosphate + CO2 (R00014, EC 1.2.4.1). Catalysed by pyruvate dehydrogenase E1 component subunit alpha: pdhA (LMOSLCC2479_1065); pyruvate dehydrogenase E1 component subunit beta: pdhB (LMOSLCC2479_1066).
2) 2-(alpha-Hydroxyethyl)thiamine diphosphate + Enzyme N6-(lipoyl)lysine <=> [Dihydrolipoyllysine-residue acetyltransferase] S-acetyldihydrolipoyllysine + Thiamin diphosphate (R03270, EC 1.2.4.1). Catalysed by pyruvate dehydrogenase E1 component subunit alpha: pdhA; pyruvate dehydrogenase E1 component subunit beta: pdhB.
3) [Dihydrolipoyllysine-residue acetyltransferase] S-acetyldihydrolipoyllysine <=> Acetyl-CoA + Enzyme N6-(dihydrolipoyl)lysine. Acetyl-CoA + Enzyme N6-(dihydrolipoyl)lysine <=> CoA + [Dihydrolipoyllysine-residue acetyltransferase] S-acetyldihydrolipoyllysine (R02569, EC 2.3.1.12). Catalysed by pyruvate dehydrogenase E2 component (dihydrolipoyllysine-residue acetyltransferase): pdhC (LMOSLCC2479_1067).
* Alternative to steps 1-3: Pyruvate => Acetyl-CoA. Pyruvate + CoA + NAD+ <=> Acetyl-CoA + CO2 + NADH + H+ (R00209, EC 1.2.1.104). Catalysed by pyruvate dehydrogenase E1 component subunit alpha: pdhA; pyruvate dehydrogenase E1 component subunit beta: pdhB; dihydrolipoyl dehydrogenase: LMOSLCC2479_1431, pdhD (LMOSLCC2479_1068); pyruvate dehydrogenase E2 component (dihydrolipoyllysine-residue acetyltransferase): pdhC. Alternatively: 2 Reduced ferredoxin + Acetyl-CoA + CO2 + 2 H+ <=> 2 Oxidized ferredoxin + Pyruvate + CoA (R01196, EC 1.2.7.1). Catalysed by pyruvate-ferredoxin/flavodoxin oxidoreductase: LMOSLCC2479_0837. Alternatively: Pyruvate + CoA + Oxidized flavodoxin <=> Acetyl-CoA + CO2 + Reduced flavodoxin (R10866, EC 1.2.8.1). Catalysed by pyruvate-ferredoxin/flavodoxin oxidoreductase: LMOSLCC2479_0837.
4) Enzyme N6-(dihydrolipoyl)lysine <=> Enzyme N6-(lipoyl)lysine. Enzyme N6-(dihydrolipoyl)lysine + NAD+ <=> Enzyme N6-(lipoyl)lysine + NADH + H+ (R07618, EC 1.8.1.4). Catalysed by dihydrolipoyl dehydrogenase: LMOSLCC2479_1431, pdhD.

## Phosphate acetyltransferase-acetate kinase pathway, acetyl-CoA => acetate (module M00579, complete in this genome)
1) Acetyl-CoA <=> Acetyl phosphate. Acetyl-CoA + Orthophosphate <=> CoA + Acetyl phosphate (R00230, EC 2.3.1.8). Catalysed by phosphate acetyltransferase: pta (LMOSLCC2479_2167).
2) Acetyl phosphate <=> Acetate. ATP + Acetate <=> ADP + Acetyl phosphate (R00315, EC 2.7.2.1). Catalysed by acetate kinase: ackA-1 (LMOSLCC2479_1164), ackA-2 (LMOSLCC2479_1643).

## Further reactions
* Pyruvate <=> Phosphoenolpyruvate. ATP + Pyruvate + Orthophosphate <=> AMP + Phosphoenolpyruvate + Diphosphate (R00206, EC 2.7.9.1). Catalysed by pyruvate, orthophosphate dikinase: ppdK (LMOSLCC2479_1931).
* Phosphoenolpyruvate => Pyruvate. ATP + Pyruvate <=> ADP + Phosphoenolpyruvate (R00200, EC 2.7.1.40). Catalysed by pyruvate kinase: pyk (LMOSLCC2479_1632).
* Pyruvate => Acetyl phosphate. Pyruvate + Orthophosphate + Oxygen <=> Acetyl phosphate + Hydrogen peroxide + CO2 (R00207, EC 1.2.3.3). Catalysed by pyruvate oxidase: LMOSLCC2479_0732.
* Acetyl phosphate => Acetate. Acetyl phosphate + H2O <=> Acetate + Orthophosphate (R00317, EC 3.6.1.7). Catalysed by acylphosphatase: LMOSLCC2479_1441.
* Acetyl-CoA + Formate <=> Pyruvate. Acetyl-CoA + Formate <=> CoA + Pyruvate (R00212, EC 2.3.1.54). Catalysed by formate C-acetyltransferase: pflB (LMOSLCC2479_1466), LMOSLCC2479_1980.
* Acetate <=> Acetyl adenylate. ATP + Acetate <=> Diphosphate + Acetyl adenylate (R00316, EC 6.2.1.1). Catalysed by acetyl-CoA synthetase: acsA (LMOSLCC2479_2798).
* Acetyl adenylate <=> Acetyl-CoA. Acetyl adenylate + CoA <=> AMP + Acetyl-CoA (R00236, EC 6.2.1.1). Catalysed by acetyl-CoA synthetase: acsA.
* Acetyl-CoA => Acetoacetyl-CoA. 2 Acetyl-CoA <=> CoA + Acetoacetyl-CoA (R00238, EC 2.3.1.9). Catalysed by acetyl-CoA C-acetyltransferase: LMOSLCC2479_1474.
* Pyruvate => Oxaloacetate. ATP + Pyruvate + HCO3- <=> ADP + Orthophosphate + Oxaloacetate (R00344, EC 6.4.1.1). Catalysed by pyruvate carboxylase: pycA (LMOSLCC2479_1085).
* Acetyl-CoA => Malonyl-CoA. ATP + Acetyl-CoA + HCO3- <=> ADP + Orthophosphate + Malonyl-CoA (R00742, EC 6.4.1.2). Catalysed by acetyl-CoA carboxylase, biotin carboxylase subunit: accC (LMOSLCC2479_1417); acetyl-CoA carboxylase carboxyl transferase subunit alpha: accA (LMOSLCC2479_1634); acetyl-CoA carboxylase carboxyl transferase subunit beta: accD (LMOSLCC2479_1635); acetyl-CoA carboxylase biotin carboxyl carrier protein: accB (LMOSLCC2479_1416).
* Acetyl-CoA <=> Acetate. Acetyl-CoA + Propanoate <=> Acetate + Propanoyl-CoA (R00928, EC 2.8.3.1). Catalysed by propionate CoA-transferase: pct (LMOSLCC2479_2237).
* Acetyl-CoA => alpha-Isopropylmalate. alpha-Isopropylmalate + CoA <=> Acetyl-CoA + 3-Methyl-2-oxobutanoic acid + H2O (R01213, EC 2.3.3.13). Catalysed by 2-isopropylmalate synthase: leuA (LMOSLCC2479_2050).
* Phosphoenolpyruvate => Pyruvate. Nucleoside triphosphate + Pyruvate <=> NDP + Phosphoenolpyruvate (R02320, EC 2.7.1.40). Catalysed by pyruvate kinase: pyk.
* (S)-Malate <=> Fumarate. (S)-Malate <=> Fumarate + H2O (R01082, EC 4.2.1.2). Catalysed by fumarate hydratase, class II: fumC (LMOSLCC2479_2290).
* (S)-Lactate <=> Pyruvate. (S)-Lactate + NAD+ <=> Pyruvate + NADH + H+ (R00703, EC 1.1.1.27). Catalysed by L-lactate dehydrogenase: ldh-1 (LMOSLCC2479_0210), ldh-2 (LMOSLCC2479_1595), LMOSLCC2479_1730.
* Acetaldehyde <=> Acetyl-CoA. Acetaldehyde + CoA + NAD+ <=> Acetyl-CoA + NADH + H+ (R00228, EC 1.2.1.10). Catalysed by acetaldehyde dehydrogenase (acetylating): eutE (LMOSLCC2479_1176); acetaldehyde dehydrogenase / alcohol dehydrogenase: adhE (LMOSLCC2479_1697).
* Ethanol <=> Acetaldehyde. Ethanol + NAD+ <=> Acetaldehyde + NADH + H+ (R00754, EC 1.1.1.1). Catalysed by acetaldehyde dehydrogenase / alcohol dehydrogenase: adhE.
* (R)-S-Lactoylglutathione => (R)-Lactate. (R)-S-Lactoylglutathione + H2O <=> Glutathione + (R)-Lactate (R01736, EC 3.1.2.6). Catalysed by hydroxyacylglutathione hydrolase: LMOSLCC2479_2232.
* Methylglyoxal <=> (S)-Lactaldehyde. (S)-Lactaldehyde + NADP+ <=> Methylglyoxal + NADPH + H+ (R02260, EC 1.1.1.283). Catalysed by methylglyoxal/glyoxal reductase: LMOSLCC2479_0831.
* (R)-S-Lactoylglutathione <=> Methylglyoxal. (R)-S-Lactoylglutathione <=> Glutathione + Methylglyoxal (R02530, EC 4.4.1.5). Catalysed by lactoylglutathione lyase: LMOSLCC2479_0408, LMOSLCC2479_2233, LMOSLCC2479_1932.

## Modules complete in this genome
* Phosphate acetyltransferase-acetate kinase pathway, acetyl-CoA => acetate (M00579)
* Pyruvate oxidation, pyruvate => acetyl-CoA (M00307)
